Butanoate metabolism in Mycobacterium canettii CIPT 140070008
Subsystem of Path2Models BMID000000142729, a genome-scale metabolic model of Mycobacterium canettii CIPT 140070008. It holds 16 reactions and 63 genes.
The model assigns no subsystems; reactions are grouped by the KEGG pathway of their KEGG reaction, so a group may be only a fragment of its pathway. Arrows are two-way because the pipeline did not curate directions.

reaction | equation | compartment | EC | gene rule | PMID
MNXR1863_i: (S)-3-Hydroxybutanoyl-CoA hydro-lyase | H2O + crotonoyl-CoA(4-) <=> (S)-3-hydroxybutanoyl-CoA(4-) | intracellular | 4.2.1.-, 4.2.1.116, 4.2.1.17, 4.2.1.55 | BN43_10250 or BN43_10494 or BN43_20054 or BN43_20101 or BN43_20103 or BN43_20311 or BN43_20365 or BN43_20451 or BN43_30123 or BN43_30124 or BN43_30204 or BN43_30205 or BN43_30584 or BN43_31086 or BN43_40149 or BN43_40351 or BN43_40521 or BN43_60020 or BN43_70030 or BN43_90009 or BN43_90048 or BN43_90285 | -
MNXR2899_i: (S)-3-Hydroxybutanoyl-CoA:NAD+ oxidoreductase | H(+) + NADH(2-) + acetoacetyl-CoA(4-) <=> (S)-3-hydroxybutanoyl-CoA(4-) + NAD(+) | intracellular | 1.1.1.157, 1.1.1.211, 1.1.1.35 | BN43_20311 or BN43_10507 or BN43_30839 | -
MNXR6494_i: (S)-3-Hydroxybutanoyl-CoA 3-epimerase | (R)-3-hydroxybutanoyl-CoA(4-) <=> (S)-3-hydroxybutanoyl-CoA(4-) | intracellular | 5.1.2.3 | BN43_20311 | -
MNXR5688_i: (S)-3-Hydroxybutanoyl-CoA:NADP+ oxidoreductase | H(+) + acetoacetyl-CoA(4-) + NADPH <=> (S)-3-hydroxybutanoyl-CoA(4-) + NADP(+) | intracellular | 1.1.1.157, 1.1.1.35 | BN43_10507 or BN43_30839 or BN43_20311 | -
MNXR4910_i: Succinate-semialdehyde:NADP+ oxidoreductase | 2 H(+) + succinate(2-) + NADPH <=> 4-oxobutanoate + H2O + NADP(+) | intracellular | 1.2.1.16, 1.2.1.79 | BN43_10265 or BN43_30859 | -
MNXR4909_i: Succinate-semialdehyde:NAD+ oxidoreductase | 2 H(+) + NADH(2-) + succinate(2-) <=> 4-oxobutanoate + H2O + NAD(+) | intracellular | 1.2.1.16, 1.2.1.24 | BN43_10265 or BN43_30859 | -
MNXR5687_i: butanal:NAD+ oxidoreductase (CoA-acylating) | H(+) + NADH(2-) + butanoyl-CoA <=> butanal + CoA + NAD(+) | intracellular | 1.2.1.10, 1.2.1.57 | BN43_90033 | -
MNXR30569_i: 4-aminobutanoate:2-oxoglutarate aminotransferase | 4-oxobutanoate + L-glutamate <=> 4-aminobutanoate + 2-oxoglutarate | intracellular | 2.6.1.19 | BN43_40264 | -
MNXR31600_i: L-glutamate 1-carboxy-lyase (4-aminobutanoate-forming) | H(+) + L-glutamate <=> CO(2) + 4-aminobutanoate | intracellular | 4.1.1.15, 4.1.1.19 | BN43_70099 | -
MNXR22781_i: 4-aminobutyrate transaminase (pyruvate dependent) | 4-oxobutanoate + L-alanine zwitterion <=> 4-aminobutanoate + pyruvate | intracellular | 2.6.1.-, 2.6.1.96 | BN43_40264 | -
MNXR392_i: pyruvate:pyruvate acetaldehydetransferase (decarboxylating) | H(+) + 2 pyruvate <=> CO(2) + 2-acetyllactate | intracellular | 2.2.1.6, 4.1.3.18 | BN43_30958 or BN43_40715 or BN43_40716 or BN43_70137 or BN43_90003 | -
MNXR56605_i: pyruvate:ferredoxin 2-oxidoreductase (CoA-acetylating) | H(+) + CO(2) + reduced ferredoxin + acetyl-CoA(4-) <=> CoA + oxidized ferredoxin + pyruvate | intracellular | 1.2.7.-, 1.2.7.1 | BN43_10501 or BN43_20233 or BN43_20294 or BN43_31484 or BN43_40161 or BN43_40162 or BN43_40163 or BN43_60319 | -
MNXR4175_i: Acetyl-CoA:formate C-acetyltransferase | CoA + pyruvate <=> acetyl-CoA(4-) + formate | intracellular | 1.97.1.4, 2.3.1.54 | BN43_10501 or BN43_20233 or BN43_20294 or BN43_31484 or BN43_40161 or BN43_40162 or BN43_40163 or BN43_60319 | -
MNXR341_i: Acetyl-CoA:acetyl-CoA C-acetyltransferase | CoA + acetoacetyl-CoA(4-) <=> 2 acetyl-CoA(4-) | intracellular | 2.3.1.16, 2.3.1.9 | BN43_10275 or BN43_20310 or BN43_20381 or BN43_30127 or BN43_30420 or BN43_31008 or BN43_90016 or BN43_90044 or BN43_90054 | -
MNXR3946_i: succinyl-CoA:acetoacetate CoA-transferase | acetoacetate + succinyl-CoA(5-) <=> acetoacetyl-CoA(4-) + succinate(2-) | intracellular | 2.8.3.5 | BN43_40170 or BN43_40171 | -
MNXR35686_i: Succinate:ubiquinone oxidoreductase | succinate(2-) + Ubiquinone <=> Ubiquinol + fumarate(2-) | intracellular | 1.3.5.1 | BN43_10279 or BN43_10280 or BN43_30679 or BN43_30680 or BN43_30681 or BN43_30682 or BN43_60335 or BN43_60336 or BN43_60337 or BN43_60338 | -

Genes: BN43_20311, BN43_10507, BN43_30839, BN43_10250, BN43_10494, BN43_20054, BN43_20101, BN43_20103, BN43_20365, BN43_20451, BN43_30123, BN43_30124, BN43_30204, BN43_30205, BN43_30584, BN43_31086, BN43_40149, BN43_40351, BN43_40521, BN43_60020, BN43_70030, BN43_90009, BN43_90048, BN43_90285, BN43_10275, BN43_20310, BN43_20381, BN43_30127, BN43_30420, BN43_31008, BN43_90016, BN43_90044, BN43_90054, BN43_40170, BN43_40171, BN43_10265, BN43_30859, BN43_40264, BN43_70099, BN43_30958, BN43_40715, BN43_40716, BN43_70137, BN43_90003, BN43_90033, BN43_10501, BN43_20233, BN43_20294, BN43_31484, BN43_40161, BN43_40162, BN43_40163, BN43_60319, BN43_10279, BN43_10280, BN43_30679, BN43_30680, BN43_30681, BN43_30682, BN43_60335, BN43_60336, BN43_60337, BN43_60338